One subsystem of lista-GEM (LabFisUFV/lista-GEM), a genome-scale metabolic model of an organism or community that the file does not name: 33 reactions and 32 genes.
The model file names no subsystems; reactions are grouped by the subsystem or pathway that their identifiers have in BiGG, VMH, KEGG or MetaCyc, so a group may be only a fragment of its pathway.

1. alanyl-tRNA synthetase, EC 6.1.1.7
   ATP + L-alanine + tRNA(Ala) => Ala-tRNA(Ala) + AMP + diphosphate  (cytoplasm)
   Genes: ODQ75523.1
   Note: Included by getModelFromHomology

2. amidase, EC 6.3.5.7
   4-guanidinobutanamide + H2O => 4-guanidinobutanoic acid + ammonium  (cytoplasm)
   Genes: ODQ68928.1
   Note: Included by getModelFromHomology

3. arginyl-tRNA synthetase, EC 6.1.1.19
   ATP + L-arginine + tRNA(Arg) => AMP + Arg-tRNA(Arg) + diphosphate  (cytoplasm)
   Genes: ODQ74224.1
   Note: Included by getModelFromHomology

4. arginyl-tRNA synthetase, EC 6.1.1.19
   ATP + L-arginine + tRNA(Arg) => AMP + Arg-tRNA(Arg) + diphosphate  (mitochondrion)
   Genes: ODQ74224.1
   Note: Included by getModelFromHomology

5. Asparaginyl-tRNA synthetase, EC 6.1.1.22
   ATP + L-asparagine + tRNA(Asn) => AMP + Asn-tRNA(Asn) + diphosphate  (cytoplasm)
   Genes: ODQ72525.1
   Note: Included by getModelFromHomology

6. asparaginyl-tRNA synthetase, miotchondrial, EC 6.1.1.22
   ATP + L-asparagine + tRNA(Asn) => AMP + Asn-tRNA(Asn) + diphosphate  (mitochondrion)
   Genes: ODQ74940.1
   Note: Included by getModelFromHomology

7. Aspartyl-tRNA synthetase, EC 6.1.1.12
   ATP + L-aspartate + tRNA(Asp) => AMP + Asp-tRNA(Asp) + diphosphate  (cytoplasm)
   Genes: ODQ76580.1
   Note: Included by getModelFromHomology

8. cysteinyl-tRNA synthetase, EC 6.1.1.16
   ATP + L-cysteine + tRNA(Cys) => AMP + Cys-tRNA(Cys) + diphosphate  (cytoplasm)
   Genes: ODQ73602.1
   Note: Included by getModelFromHomology

9. glutaminyl-tRNA synthetase, EC 6.1.1.18
   ATP + L-glutamine + tRNA(Gln) => AMP + diphosphate + Gln-tRNA(Gln)  (cytoplasm)
   Genes: ODQ74106.1 or ODQ74286.1
   Note: Included by getModelFromHomology

10. glutamyl-tRNA synthetase, EC 6.1.1.17
   ATP + L-glutamate + tRNA(Glu) => AMP + diphosphate + Glu-tRNA(Glu)  (cytoplasm)
   Genes: ODQ74286.1
   Note: Included by getModelFromHomology

11. glutamyl-tRNA synthetase, EC 6.1.1.17
   ATP + L-glutamate + tRNA(Glu) => AMP + diphosphate + Glu-tRNA(Glu)  (mitochondrion)
   Genes: ODQ70341.1
   Note: Included by getModelFromHomology

12. glycyl-tRNA synthetase, EC 6.1.1.14
   ATP + L-glycine + tRNA(Gly) => AMP + diphosphate + Gly-tRNA(Gly)  (cytoplasm)
   Genes: ODQ75100.1
   Note: Included by getModelFromHomology

13. histidyl-tRNA synthetase, EC 6.1.1.21
   ATP + L-histidine + tRNA(His) => AMP + diphosphate + His-tRNA(His)  (cytoplasm)
   Genes: ODQ72769.1
   Note: Included by getModelFromHomology

14. histidyl-tRNA synthetase, EC 6.1.1.21
   ATP + L-histidine + tRNA(His) => AMP + diphosphate + His-tRNA(His)  (mitochondrion)
   Genes: ODQ72769.1
   Note: Included by getModelFromHomology

15. isoleucyl-tRNA synthetase, EC 6.1.1.5
   ATP + L-isoleucine + tRNA(Ile) => AMP + diphosphate + Ile-tRNA(Ile)  (cytoplasm)
   Genes: ODQ72720.1
   Note: Included by getModelFromHomology

16. isoleucyl-tRNA synthetase, EC 6.1.1.5
   ATP + L-isoleucine + tRNA(Ile) => AMP + diphosphate + Ile-tRNA(Ile)  (mitochondrion)
   Genes: ODQ73260.1
   Note: Included by getModelFromHomology

17. leucyl-tRNA synthetase, EC 6.1.1.4
   ATP + L-leucine + tRNA(Leu) => AMP + diphosphate + Leu-tRNA(Leu)  (cytoplasm)
   Genes: ODQ76128.1
   Note: Included by getModelFromHomology

18. lysyl-tRNA synthetase, EC 6.1.1.6
   ATP + L-lysine + tRNA(Lys) => AMP + diphosphate + Lys-tRNA(Lys)  (cytoplasm)
   Genes: ODQ71341.1 or ODQ72175.1
   Note: Included by getModelFromHomology

19. lysyl-tRNA synthetase, EC 6.1.1.6
   ATP + L-lysine + tRNA(Lys) => AMP + diphosphate + Lys-tRNA(Lys)  (mitochondrion)
   Genes: ODQ71341.1 or ODQ72175.1
   Note: Included by getModelFromHomology

20. methionyl-tRNA synthetase, EC 6.1.1.10
   ATP + L-methionine + tRNA(Met) => AMP + diphosphate + Met-tRNA(Met)  (cytoplasm)
   Genes: ODQ70182.1
   Note: Included by getModelFromHomology

21. methionyl-tRNA synthetase, EC 6.1.1.10
   ATP + L-methionine + tRNA(Met) => AMP + diphosphate + Met-tRNA(Met)  (mitochondrion)
   Genes: ODQ71220.1
   Note: Included by getModelFromHomology

22. phenylalanyl-tRNA synthetase, EC 6.1.1.20
   ATP + L-phenylalanine + tRNA(Phe) => AMP + diphosphate + Phe-tRNA(Phe)  (cytoplasm)
   Genes: ODQ71711.1 and ODQ73282.1
   Note: Included by getModelFromHomology

23. phenylalanyl-tRNA synthetase, EC 6.1.1.20
   ATP + L-phenylalanine + tRNA(Phe) => AMP + diphosphate + Phe-tRNA(Phe)  (mitochondrion)
   Genes: ODQ72187.1
   Note: Included by getModelFromHomology

24. prolyl-tRNA synthetase, EC 6.1.1.15
   ATP + L-proline + tRNA(Pro) => AMP + diphosphate + H+ + Pro-tRNA(Pro)  (cytoplasm)
   Genes: ODQ73071.1
   Note: Included by getModelFromHomology

25. seryl-tRNA synthetase, EC 6.1.1.11
   ATP + L-serine + tRNA(Ser) => AMP + diphosphate + Ser-tRNA(Ser)  (cytoplasm)
   Genes: ODQ71682.1 or ODQ76388.1
   Note: Included by getModelFromHomology

26. threonyl-tRNA synthetase, EC 6.1.1.3
   ATP + L-threonine + tRNA(Thr) => AMP + diphosphate + Thr-tRNA(Thr)  (cytoplasm)
   Genes: ODQ69602.1 or ODQ70116.1
   Note: Included by getModelFromHomology

27. threonyl-tRNA synthetase, EC 6.1.1.3
   ATP + L-threonine + tRNA(Thr) => AMP + diphosphate + Thr-tRNA(Thr)  (mitochondrion)
   Genes: ODQ69602.1 or ODQ70116.1
   Note: Included by getModelFromHomology

28. tryptophanyl-tRNA synthetase, EC 6.1.1.2
   ATP + L-tryptophan + tRNA(Trp) => AMP + diphosphate + Trp-tRNA(Trp)  (cytoplasm)
   Genes: ODQ68920.1
   Note: Included by getModelFromHomology

29. tryptophanyl-tRNA synthetase, EC 6.1.1.2
   ATP + L-tryptophan + tRNA(Trp) => AMP + diphosphate + Trp-tRNA(Trp)  (mitochondrion)
   Genes: ODQ71684.1
   Note: Included by getModelFromHomology

30. tyrosyl-tRNA synthetase, EC 6.1.1.1
   ATP + L-tyrosine + tRNA(Tyr) => AMP + diphosphate + Tyr-tRNA(Tyr)  (cytoplasm)
   Genes: ODQ73153.1
   Note: Included by getModelFromHomology

31. tyrosyl-tRNA synthetase, EC 6.1.1.1
   ATP + L-tyrosine + tRNA(Tyr) => AMP + diphosphate + Tyr-tRNA(Tyr)  (mitochondrion)
   Genes: ODQ72666.1
   Note: Included by getModelFromHomology

32. valyl-tRNA synthetase, EC 6.1.1.9
   ATP + L-valine + tRNA(Val) => AMP + diphosphate + Val-tRNA(Val)  (cytoplasm)
   Genes: ODQ72241.1
   Note: Included by getModelFromHomology

33. valyl-tRNA synthetase, EC 6.1.1.9
   ATP + L-valine + tRNA(Val) => AMP + diphosphate + Val-tRNA(Val)  (mitochondrion)
   Genes: ODQ72241.1
   Note: Included by getModelFromHomology

Subsystem: Aminoacyl-tRNA biosynthesis